One subsystem of AGORA2 Staphylococcus aureus subsp aureus CIG149, a genome-scale metabolic model of Staphylococcus aureus subsp aureus CIG149, version 2.01: 4 reactions and 4 genes.

- Adenine + 5-Phospho-alpha-D-ribose 1-diphosphate -> AMP + Diphosphate in the cytosol. Adenine Phosphoribosyltransferase (EC 2.4.2.7, 2.4.2.8), encoded by DH47_RS15720.
- Guanine + 5-Phospho-alpha-D-ribose 1-diphosphate -> GMP + Diphosphate in the cytosol. Guanine Phosphoribosyltransferase (EC 2.4.2.22, 2.4.2.7, 2.4.2.8), encoded by DH47_RS09840.
- Hypoxanthine + 5-Phospho-alpha-D-ribose 1-diphosphate -> IMP + Diphosphate in the cytosol. Hypoxanthine Phosphoribosyltransferase (Hypoxanthine) (EC 2.4.2.8), encoded by DH47_RS09840.
- 5-Phospho-alpha-D-ribose 1-diphosphate + uracil -> Diphosphate + UMP in the cytosol. uracil phosphoribosyltransferase (EC 2.4.2.9), encoded by DH47_RS13000 and (DH47_RS13000 or DH47_RS17980).

Genes: DH47_RS15720, DH47_RS09840, DH47_RS13000, DH47_RS17980

Subsystem: Nucleotide salvage pathway